Phenylalanine metabolism in Gardnerella vaginalis
Subsystem of 2702.327 (emmamglass/bacterialvaginosis_interactions), a genome-scale metabolic model of Gardnerella vaginalis. It holds 7 reactions and 10 genes.
The model file names no subsystems; reactions are grouped by the subsystem or pathway that their identifiers have in BiGG, VMH, KEGG or MetaCyc, so a group may be only a fragment of its pathway.
Identifiers like gvh:HMPREF9231_0222 are KEGG genes, often of other species, which seem to stand in for this genome's matching genes.

1. Phenylalanine Transaminase, EC 2.6.1.1, 2.6.1.5, 2.6.1.57
   Phenylpyruvate + L-Glutamate <-> L-Phenylalanine + 2-Oxoglutarate  (cytosol)
   Genes: gvh:HMPREF9231_0222 or gvh:HMPREF9231_1230

2. 2-phenylacetamide amidohydrolase, EC 3.5.1.4
   2-Phenylacetamide + H2O + H+ <-> PACT + NH3  (cytosol)
   Genes: vei:Veis_0353 or lagg:B0E33_10030

3. Phenylacetate-Coa Ligase, EC 6.2.1.30
   ATP + CoA + PACT -> Phenylacetyl-CoA + PPi + AMP + 2 H+  (cytosol)
   Genes: dwd:DSCW_47150 or dov:DSCO28_35770 or dalk:DSCA_28400

4. Phenylacetaldehyde:NAD+ oxidoreductase, EC 1.2.1.39, 1.2.1.5
   alpha-Tolualdehyde + H2O + NAD <-> NADH + H+ + PACT  (cytosol)

5. Phenylpyruvate keto-enol-isomerase, EC 5.3.2.1
   Phenylpyruvate <-> enol-Phenylpyruvate  (cytosol)
   Genes: nop:Nos7524_1812

6. Acetaldehyde Dehydrogenase (Acetylating), EC 1.2.1.10
   NAD + CoA + Acetaldehyde <-> NADH + Acetyl-CoA + H+  (cytosol)
   Genes: gvh:HMPREF9231_0240

7. N-Benzoylglycine amidohydrolase, EC 3.5.1.32
   Hippurate + H2O <-> Glycine + Benzoate  (cytosol)
   Genes: spe:Spro_3206